One subsystem of AGORA2 Clostridium perfringens D str JGS1721, a genome-scale metabolic model of Clostridium perfringens D str JGS1721, version 2.01: 18 reactions and 34 genes.

reaction | equation | compartment | EC | gene rule | PMID
Hexosaminidase | N,N-diacetylchitobiose + H2O ⇌ 2 N-acetyl-D-glucosamine | cytosol | 3.2.1.52 | CJD_RS04710 or CJD_RS08550 | -
UDPglucosamine 4-epimerase | UDP-glucosamine ⇌ UDP-galactosamine | cytosol | - | CJD_RS05950 or WP_003474491.1 or CJD_RS15215 | -
Hexokinase (D-Glucosamine:ATP) | ATP + D-Glucosamine → ADP + D-Glucosamine 6-phosphate + H+ | cytosol | 2.7.1.1, 2.7.1.8 | CJD_RS04060 | -
Glucosamine-6-Phosphate Deaminase | D-Glucosamine 6-phosphate + H2O → D-Fructose 6-phosphate + Ammonium | cytosol | 3.5.99.6 | WP_003475372.1 or CJD_RS10745 | -
Glutamine-Fructose-6-Phosphate Transaminase | D-Fructose 6-phosphate + L-glutamine → D-Glucosamine 6-phosphate + L-glutamate | cytosol | 2.6.1.16 | CJD_RS18715 | -
Phosphoacetylglucosamine Mutase | N-acetyl-D-glucosamine 6-phosphate(2-) ⇌ N-Acetyl-D-glucosamine 1-phosphate | cytosol | 5.4.2.3 | CJD_RS03930 or I6G60_RS14495 [WP_003455388.1] | -
UDP-N-Acetylglucosamine Diphosphorylase | N-Acetyl-D-glucosamine 1-phosphate + H+ + UTP → Diphosphate + UDP-N-acetyl-alpha-D-glucosamine(2-) | cytosol | 2.7.7.23 | (CJD_RS02350 and CJD_RS02350) or (WP_043014177.1 or CJD_RS14165) | -
UDP-N-acetylglucosamine 2-epimerase | UDP-N-acetyl-alpha-D-glucosamine(2-) ⇌ UDP-N-acetyl-D-mannosamine | cytosol | 5.1.3.14 | CJD_RS00040 or WP_043014067.1 or wecB [WP_003452343.1] or CJD_RS05880 | -
beta-1,4-N-acetylmannosaminyltransferase | UDP-N-acetyl-D-mannosamine + Undecaprenyl diphospho N-acetyl-glucosamine ⇌ N-Acetyl-beta-D-mannosaminyl-1,4-N-acetyl-D- glucosaminyldiphosphoundecaprenol + H+ + UDP | cytosol | 2.4.1.187 | CJD_RS11585 or CJD_RS05925 | -
UDP-N-acetyl-D-glucosamine 2-epimerase (Hydrolysis) | H2O + UDP-N-acetyl-alpha-D-glucosamine(2-) ⇌ N-acetyl-D-mannosamine + H+ + UDP | cytosol | 3.2.1.183, 5.1.3.14, 5.1.3.7 | CJD_RS00040 or WP_043014067.1 or CJD_RS05880 or wecB [WP_003452343.1] | -
N-acetylneuraminate synthase | N-acetyl-D-mannosamine + H2O + Phosphoenolpyruvate → N-acetylneuraminate + phosphate | cytosol | 2.5.1.56, 4.1.3.19 | WP_003473329.1 | -
N-Acetylneuraminate lyase | N-acetylneuraminate → N-acetyl-D-mannosamine + Pyruvate | cytosol | 4.1.3.3 | (I6G60_RS00630 [WP_003457546.1] or CJD_RS04555) or (CJD_RS04555 or I6G60_RS00630 [WP_003457546.1]) | -
N-Acetyl-D-Mannosamine Kinase | N-acetyl-D-mannosamine + ATP → N-acetyl-D-mannosamine 6-phosphate(2-) + ADP + H+ | cytosol | 2.7.1.60 | WP_003475702.1 or CJD_RS04540 or CJD_RS00680 | -
N-Acetylneuraminate 9-Phosphate Pyruvate-Lyase (Pyruvate-Phosphorylating) | N-acetyl-D-mannosamine 6-phosphate(2-) + H2O + Phosphoenolpyruvate → N-Acetylneuraminate 9-phosphate + phosphate | cytosol | 2.5.1.57 | WP_003473329.1 | -
N-acetylmannosamine 6-phosphate epimerase | N-acetyl-D-mannosamine 6-phosphate(2-) ⇌ N-acetyl-D-glucosamine 6-phosphate(2-) | cytosol | 5.1.3.9 | CJD_RS04560 or WP_003474202.1 | -
N-Acetylglucosamine-6-Phosphate Deacetylase | N-acetyl-D-glucosamine 6-phosphate(2-) + H2O → Acetate + D-Glucosamine 6-phosphate | cytosol | 3.5.1.25 | WP_003473378.1 or CJD_RS00175 | -
UDP-N-Acetylglucosamine 4-Epimerase | UDP-N-acetyl-alpha-D-glucosamine(2-) ⇌ UDP-N-acetyl-D-galactosamine(2-) | cytosol | 5.1.3.7 | CJD_RS05950 or WP_003474491.1 or CJD_RS15215 | -
UDP-N-acetylglucosamine 1-carboxyvinyltransferase (EC 2.5.1.7) | Phosphoenolpyruvate + UDP-N-acetyl-alpha-D-glucosamine(2-) ⇌ phosphate + UDP-N-acetyl-3-O-(1-carboxyvinyl)-D-glucosamine | cytosol | 2.5.1.7 | WP_003475841.1 or CJD_RS13510 or CJD_RS00100 or WP_003473295.1 | -

Subsystem: Aminosugar metabolism